One subsystem of Streptococcus_danieliae_DSM22233.comb (thh32/MiMiC2), a genome-scale metabolic model of Streptococcus danieliae: 3 reactions and 1 gene.
The model file names no subsystems; reactions are grouped by the subsystem or pathway that their identifiers have in BiGG, VMH, KEGG or MetaCyc, so a group may be only a fragment of its pathway.

reaction | equation | compartment | EC | gene rule | PMID
L-Tryptophan:2-oxoglutarate aminotransferase | 2-Oxoglutarate + L-Tryptophan <=> L-Glutamate + Indolepyruvate | cytosol | 2.6.1.1, 2.6.1.57, 2.6.1.27 | NODE_262_length_1457_cov_0.910145_515_1453 | -
L-Phenylalanine:2-oxoglutarate aminotransferase | 2-Oxoglutarate + L-Phenylalanine <=> L-Glutamate + Phenylpyruvate | cytosol | 2.6.1.1, 2.6.1.57, 2.6.1.27 | NODE_262_length_1457_cov_0.910145_515_1453 | -
5-Hydroxy-L-tryptophan:2-oxoglutarate aminotransferase | 2-Oxoglutarate + 5-Hydroxy-L-tryptophan <=> L-Glutamate + 5-Hydroxyindolepyruvate | cytosol | 2.6.1.1, 2.6.1.57, 2.6.1.27 | NODE_262_length_1457_cov_0.910145_515_1453 | -

Subsystem: L-phenylalanine degradation IV (mammalian, via side chain)